# De Novo Triacylglycerol Biosynthesis TG(24:0/18:2(9Z,12Z)/20:2(11Z,14Z)) (SMP0036983, PW037885)

Organism: Homo sapiens
Category: Metabolite Pathway / Metabolic

## Description
A triglyceride (TG, triacylglycerol, TAG, or triacylglyceride) is an ester derived from glycerol and three fatty acids. Triglycerides are the main constituents of body fat in humans and other animals, as well as vegetable fat. They are also present in the blood to enable the bidirectional transference of adipose fat and blood glucose from the liver, and are a major component of human skin oils. (Wikipedia) De novo biosynthesis of triglycerides is also known as the phosphatidic acid pathway, and it is mainly associated with the liver and adipose tissue. All membrane-localized enzymes are coloured dark green in the image. First, dihydroxyacetone phosphate (or glycerone phosphate) from glycolysis is used by the cytosolic enzyme glycerol-3-phosphate dehydrogenase [NAD(+)] to synthesize sn-glycerol 3-phosphate. Second, the mitochondrial outer membrane enzyme glycerol-3-phosphate acyltransferase esterifies an acyl-group to the sn-1 position of sn-glycerol 3-phosphate to form 1-acyl-sn-glycerol 3-phosphate (lysophosphatidic acid or LPA). The next three steps are localized to the endoplasmic reticulum membrane. The enzyme 1-acyl-sn-glycerol-3-phosphate acyltransferase converts LPA into phosphatidic acid (1,2-diacyl-sn-glycerol 3-phosphate) by esterifying an acyl-group to the sn-2 position of the glycerol backbone. Next, magnesium-dependent phosphatidate phosphatase catalyzes the conversion of phosphatidic acid into diacylglycerol. Last, the enzyme diacylglycerol O-acyltransferase synthesizes triacylglycerol from diacylglycerol and a fatty acyl-CoA.

## Proteins
Glycerol-3-phosphate acyltransferase 1, mitochondrial (GPAM, Q9HCL2); Glycerol-3-phosphate dehydrogenase [NAD(+)], cytoplasmic (GPD1, P21695); 1-acyl-sn-glycerol-3-phosphate acyltransferase alpha (AGPAT1, Q99943); Diacylglycerol O-acyltransferase 1 (DGAT1, O75907); Phosphatidate phosphatase LPIN1 (LPIN1, Q14693)

## Metabolites
Coenzyme A; DG(24:0/18:2(9Z,12Z)/0:0); Dihydroxyacetone phosphate; Eicosadienoyl-CoA; Glycerol 3-phosphate; Hydrogen Ion; LPA(24:0/0:0); Linoleoyl-CoA; NAD; NADH; PA(24:0/18:2(9Z,12Z)); Phosphate; TG(24:0/18:2(9Z,12Z)/20:2(11Z,14Z)); Tetracosanoyl-CoA; Water

## Reactions and transport
1. NADH + Dihydroxyacetone phosphate + Hydrogen Ion => NAD + Glycerol 3-phosphate; catalyst: Glycerol-3-phosphate dehydrogenase [NAD(+)], cytoplasmic (GPD1)
2. Tetracosanoyl-CoA + Glycerol 3-phosphate => Coenzyme A + LPA(24:0/0:0); catalyst: Glycerol-3-phosphate acyltransferase 1, mitochondrial (GPAM)
3. Linoleoyl-CoA + LPA(24:0/0:0) => Coenzyme A + PA(24:0/18:2(9Z,12Z)); catalyst: 1-acyl-sn-glycerol-3-phosphate acyltransferase alpha (AGPAT1)
4. Water + PA(24:0/18:2(9Z,12Z)) => DG(24:0/18:2(9Z,12Z)/0:0) + Phosphate; catalyst: Phosphatidate phosphatase LPIN1 (LPIN1)
5. DG(24:0/18:2(9Z,12Z)/0:0) + Eicosadienoyl-CoA => Coenzyme A + TG(24:0/18:2(9Z,12Z)/20:2(11Z,14Z)); catalyst: Diacylglycerol O-acyltransferase 1 (DGAT1)

## Linked pathways
Glycolysis via Dihydroxyacetone phosphate

## References
PMID 18238778, PMID 21873652, PMID 16214399, PMID 8944226, PMID 24549054, PMID 7772607, PMID 14702039, PMID 17974005